Lactobacillus algidus DSM 15638 (Tjmoutinho/Lactobacillus): Fatty acid biosynthesis
Organism: Dellaglioa algida
9 reactions and 1 gene.
The model file names no subsystems; reactions are grouped by the subsystem or pathway that their identifiers have in BiGG, VMH, KEGG or MetaCyc, so a group may be only a fragment of its pathway.

1. butyryl-[acyl-carrier protein]:malonyl-[acyl-carrier-protein] C-acyltransferase (decarboxylating) (rxn05346_c), EC 2.3.1.179, 2.3.1.180, 2.3.1.41
   Butyryl-ACP + Malonyl-acyl-carrierprotein- => CO2 + 3-Oxohexanoyl-[acp] + ACP  (cytosol)
   Genes: 1423719_._4_._peg_._1173

2. Acyl-[acyl-carrier-protein]:malonyl-[acyl-carrier-protein] C-acyltransferase (decarboxylating) (rxn05347_c), EC 2.3.1.179, 2.3.1.180, 2.3.1.41
   Malonyl-acyl-carrierprotein- + Acetyl-ACP <=> CO2 + Acetoacetyl-ACP + ACP  (cytosol)
   Genes: 1423719_._4_._peg_._1173

3. acetyl-CoA:[acyl-carrier-protein] S-acetyltransferase (rxn05349_c), EC 2.3.1.179, 2.3.1.180, 2.3.1.38
   Acetyl-CoA + ACP <=> CoA + Acetyl-ACP  (cytosol)
   Genes: 1423719_._4_._peg_._1173

4. fatty-acyl-ACP hydrolase (rxn09456_c), EC 3.1.2.14
   ocdca + ACP => H2O + Octadecanoyl-ACP  (cytosol)

5. hexanoyl-[acyl-carrier protein]:malonyl-[acyl-carrier-protein] C-acyltransferase (decarboxylating) (rxn05350_c), EC 2.3.1.179, 2.3.1.180, 2.3.1.41
   H+ + Hexanoyl-ACP + Malonyl-acyl-carrierprotein- => CO2 + 3-oxooctanoyl-acp + ACP  (cytosol)
   Genes: 1423719_._4_._peg_._1173

6. Decanoyl-[acyl-carrier protein]:malonyl-[acyl-carrier-protein] C-acyltransferase (decarboxylating) (rxn05348_c), EC 2.3.1.179, 2.3.1.180, 2.3.1.41
   Decanoyl-ACP + Malonyl-acyl-carrierprotein- => CO2 + 3-oxododecanoyl-acp + ACP  (cytosol)
   Genes: 1423719_._4_._peg_._1173

7. dodecanoyl-[acyl-carrier-protein]:malonyl-[acyl-carrier-protein] C-acyltransferase (decarboxylating) (rxn05345_c), EC 2.3.1.179, 2.3.1.180, 2.3.1.41
   Dodecanoyl-ACP + Malonyl-acyl-carrierprotein- => CO2 + 3-oxotetradecanoyl-acp + ACP  (cytosol)
   Genes: 1423719_._4_._peg_._1173

8. Tetradecanoyl-[acyl-carrier protein]:malonyl-[acyl-carrier-protein] C-acyltransferase (decarboxylating) (rxn05344_c), EC 2.3.1.179, 2.3.1.180, 2.3.1.41
   Myristoyl-ACP + Malonyl-acyl-carrierprotein- => CO2 + 3-oxohexadecanoyl-acp + ACP  (cytosol)
   Genes: 1423719_._4_._peg_._1173

9. Octanoyl-[acyl-carrier protein]:malonyl-[acyl-carrier-protein] C-acyltransferase (decarboxylating) (rxn05343_c), EC 2.3.1.179, 2.3.1.180, 2.3.1.41
   Octanoyl-ACP + Malonyl-acyl-carrierprotein- => CO2 + 3-oxodecanoyl-acp + ACP  (cytosol)
   Genes: 1423719_._4_._peg_._1173